SRR9275185.asm1 (Gibbons-Lab/2021_microbiome_course_data): Glutamate metabolism
Organism: an organism or community that the file does not name
7 reactions and 12 genes.
The model file names no subsystems; reactions are grouped by the subsystem or pathway that their identifiers have in BiGG, VMH, KEGG or MetaCyc, so a group may be only a fragment of its pathway.

1. UDP N acetylglucosamine diphosphorylase, EC 2.7.7.23
   N-Acetyl-D-glucosamine 1-phosphate + H+ + UTP <-> Diphosphate + UDP-N-acetyl-D-galactosamine  (cytosol)
   Genes: k141_39_11
   MetaNetX MNXR105047

2. Glutamine synthetase, EC 6.3.1.2
   ATP + L-Glutamate + Ammonium -> ADP + L-Glutamine + H+ + Phosphate  (cytosol)
   Genes: k141_39_118 or k141_55_173
   Rhea 16169, 16170; KEGG R00253; MetaNetX MNXR100024

3. Glutaminase, EC 1.4.1.13, 1.4.7.1, 3.5.1.2, 3.5.1.38, 4.3.3.6, 6.3.4.2, 6.3.5.2, 6.3.5.4, 6.3.5.5
   L-Glutamine + H2O -> L-Glutamate + Ammonium  (cytosol)
   Genes: k141_1_22 or k141_24_98 or k141_24_99 or k141_39_189 or k141_60_103
   Rhea 15889, 15890; KEGG R00256; MetaNetX MNXR100030

4. Glutamate dehydrogenase  NAD, EC 1.4.1.2, 1.4.1.3, 1.4.1.4
   L-Glutamate + H2O + NAD+ <-> 2-Oxoglutarate + H+ + NADH + Ammonium  (cytosol)
   Genes: k141_3_27
   Rhea 15133, 15134; KEGG R00243; MetaNetX MNXR100085

5. Glutamate dehydrogenase (NADP), EC 1.4.1.13, 1.4.1.3, 1.4.1.4
   L-Glutamate + H2O + NADP+ <-> 2-Oxoglutarate + H+ + NADPH + Ammonium  (cytosol)
   Genes: k141_3_27 or (k141_27_193 and k141_60_102)
   Rhea 11612, 11613; KEGG R00248; MetaNetX MNXR100086

6. Glutamate synthase  NADH2, EC 1.4.1.14
   2-Oxoglutarate + L-Glutamine + H+ + NADH -> 2 L-Glutamate + NAD+  (cytosol)
   Genes: k141_11_40 or k141_60_102 or k141_60_103 or (k141_60_102 and k141_60_103)
   Rhea 13753, 13754; KEGG R00093; MetaNetX MNXR100289

7. Glutamate synthase (NADPH), EC 1.4.1.13
   2-Oxoglutarate + L-Glutamine + H+ + NADPH -> 2 L-Glutamate + NADP+  (cytosol)
   Genes: k141_11_40 or k141_60_102 or k141_60_103 or (k141_27_193 and k141_60_102) or (k141_60_102 and k141_60_103)
   Rhea 15501, 15502; KEGG R00114; MetaNetX MNXR100291